One subsystem of AGORA2 Staphylococcus epidermidis VCU037, a genome-scale metabolic model of Staphylococcus epidermidis VCU037, version 2.01: 25 reactions and 35 genes.

reaction | equation | compartment | EC | gene rule | PMID
Methyltransferase | 5 Methyltetrahydropteroyltri L glutamate + S-Adenosyl-L-homocysteine + H+ <-> S-Adenosyl-L-methionine + Tetrahydropteroyltri L glutamate | cytosol | 2.1.1.- | metE or SEVCU037_RS03945 | -
S-adenosyl-L-methionine:S-adenosyl-L-methionine 3-amino-3-carboxypropyltransferase | 3 S-Adenosyl-L-methionine <-> 3 5-Methylthioadenosine + 4 H+ + Nicotianamine | cytosol | - | cysK or SEVCU037_RS03320 or EQW00_RS11645 | -
Adenosylhomocysteinase | S-Adenosyl-L-homocysteine + H2O <-> Adenosine + L-homocysteine | cytosol | 3.3.1.1 | EQW00_RS04715 | -
Cystathionine Beta-Synthase | L-homocysteine + L-serine -> L-cystathionine + H2O | cytosol | 4.2.1.22 | 904319.3.1542_8.peg or 904319.3.1607_5.peg | -
Cystathionine G-Lyase | L-cystathionine + H2O -> 2-Oxobutanoate + L-cysteine + Ammonium | cytosol | 4.4.1.1 | SEVCU037_RS03695 | -
O-succinylhomoserine lyase (elimination), reversible | H2O + O-Succinyl-L-homoserine <-> 2-Oxobutanoate + H+ + Ammonium + Succinate | cytosol | 4.2.99.9 | SEVCU037_RS03930 or EQW00_RS11640 or WP_001831348.1 | -
O-succinylhomoserine lyase reversible | L-cysteine + O-Succinyl-L-homoserine <-> L-cystathionine + H+ + Succinate | cytosol | 4.2.99.9 | SEVCU037_RS03930 or WP_001831348.1 or EQW00_RS11640 | -
cystathionine b-lyase | L-cystathionine + H2O -> L-homocysteine + Ammonium + Pyruvate | cytosol | 4.4.1.8 | 904319.3.1491_18.peg | -
5 methyltetrahydropteroyltriglutamate homocysteine S methyltransferase | 5 Methyltetrahydropteroyltri L glutamate + L-homocysteine -> L-methionine + Tetrahydropteroyltri L glutamate | cytosol | 2.1.1.14 | 904319.3.1489_18.peg | -
Methionine Adenosyltransferase | ATP + H2O + L-methionine -> S-Adenosyl-L-methionine + phosphate + Diphosphate | cytosol | 2.5.1.6 | SEVCU037_RS01515 | -
L-methionine-S-oxide reductase, reversible | L-Methionine Sulfoxide + Reduced thioredoxin <-> H2O + L-methionine + Oxidized thioredoxin | cytosol | 1.8.4.13, 1.8.4.14 | SEVCU037_RS09175 or SEVCU037_RS04060 | -
cysteine synthase (Thiosulfate) | O-Acetyl-L-serine + Reduced thioredoxin + thiosulfate(2-) <-> Acetate + L-cysteine + H+ + Sulfite + Oxidized thioredoxin | cytosol | 2.5.1.47 | cysK or SEVCU037_RS03320 or EQW00_RS11645 | -
Cysteine Desulfhydrase | L-cysteine + H2O -> Hydrogen sulfide + Ammonium + Pyruvate | cytosol | 4.4.1.1 | SEVCU037_RS03695 or (WP_002455910.1 or SEVCU037_RS03935) | -
cysteine synthase | O-Acetyl-L-serine + Hydrogen sulfide -> Acetate + L-cysteine + H+ | cytosol | 2.5.1.47 | 904319.3.1542_8.peg or 904319.3.1607_5.peg | -
O-Acetyl-L-homoserine succinate-lyase (adding cysteine) | O-Acetyl-L-homoserine + L-cysteine -> Acetate + L-cystathionine + H+ | cytosol | 2.5.1.48 | 904319.3.1492.peg | -
3-sulfolactate bisulfite-lyase | 3-Sulfolactate <-> H+ + Pyruvate + Sulfite | cytosol | - | EQW00_RS07195 | -
3-Mercaptopyruvate:Cyanide Sulfurtransferase | 3-mercaptopyruvate + Sulfite -> Pyruvate + thiosulfate(2-) | cytosol | 2.8.1.2 | SEVCU037_RS06080 or bioB | -
S-adenosylhomocysteine nucleosidase reversible | S-Adenosyl-L-homocysteine + H2O <-> Adenine + S-Ribosyl-L-homocysteine | cytosol | 3.2.2.9 | SEVCU037_RS08390 and SEVCU037_RS08390 | -
S-ribosylhomocysteine cleavage enzyme | S-Ribosyl-L-homocysteine -> 4,5-dihydroxy-2,3-pentanedione + L-homocysteine | cytosol | 4.4.1.21 | EQW00_RS04040 or SEVCU037_RS00445 | -
homoserine O-trans-acetylase | Acetyl-CoA + L-homoserine <-> O-Acetyl-L-homoserine + CoA | cytosol | 2.3.1.31 | 904319.3.1148.peg | -
3-Mercaptolactate:NAD+ Oxidoreductase | 3-Mercaptolactate + NAD+ <-> H+ + 3-mercaptopyruvate + NADH | cytosol | 1.1.1.27 | SEVCU037_RS04560 or EQW00_RS01975 | -
3-Mercaptopyruvate Sulfurtransferase | hydrogen cyanide + 3-mercaptopyruvate -> H+ + Pyruvate + thiocyanate | cytosol | 2.8.1.2 | bioB or SEVCU037_RS06080 | -
RE3009C | Phosphoadenosine phosphosulfate + Reduced thioredoxin -> 2 H+ + adenosine 3,5-bismonophosphate(4-) + Sulfite + Oxidized thioredoxin | cytosol | - | SEVCU037_RS04400 and SEVCU037_RS04400 | -
Serine acetyltransferase (EC 2.3.1.30) | Acetyl-CoA + L-serine -> O-Acetyl-L-serine + CoA | cytosol | 2.3.1.30 | 904319.3.2275_1.peg or 904319.3.388_3.peg | -
L-Serine Ammonia-Lyase Ec:4.3.1.17 | L-serine -> Ammonium + Pyruvate | cytosol | 4.3.1.17 | WP_001832363.1 or (SEVCU037_RS03590 and SEVCU037_RS03595) | -

Subsystem: Methionine and cysteine metabolism